Glycine and Serine Metabolism in an organism or community that the file does not name
Subsystem of ChargeInt (egreen18/LrGG_GEM), a genome-scale metabolic model of an organism or community that the file does not name. It holds 6 reactions and 6 genes.
The model file names no subsystems; reactions are grouped by the subsystem or pathway that their identifiers have in BiGG, VMH, KEGG or MetaCyc, so a group may be only a fragment of its pathway.

1. D-serine dehydrogenase (R_DSERDHr)
   NADP+ + D-Serine <-> H+ + NADPH + 2-Aminomalonate semialdehyde  (cytosol)
   Genes: lcl_NC_013198_1_prot_WP_014570091_1_2341
   Note: RHEA: 30107;30108;30109;30110
MetaNetX (MNX) Equation: MNXR68763

2. L-serine dehydrogenase (R_LSERDHr), EC 1.1.1.276
   NADP+ + L-Serine <-> H+ + NADPH + 2-Aminomalonate semialdehyde  (cytosol)
   Genes: lcl_NC_013198_1_prot_WP_014570091_1_2341
   Note: RHEA: 21596;21597;21598;21599
BioCyc: META:RXN0-2201
MetaNetX (MNX) Equation: MNXR69383
KEGG Reaction: R06126

3. Phosphoserine phosphatase (L-serine) (R_PSP_L), EC 3.1.3.3
   H2O + O-Phospho-L-serine -> Phosphate + L-Serine  (cytosol)
   Genes: lcl_NC_013198_1_prot_WP_014569335_1_820
   Note: BioCyc: META:RXN0-5114
BioPath Reaction: RXN00207
MetaNetX (MNX) Equation: MNXR4486
KEGG Reaction: R00582
RHEA: 21208;21209;21210;21211
UniPathway Reaction: UCR00582;UER00198

4. Glycine hydroxymethyltransferase, reversible (R_GHMT2r), EC 2.1.2.1
   L-Serine + 5,6,7,8-Tetrahydrofolate <-> H2O + Glycine + 5,10-Methylenetetrahydrofolate  (cytosol)
   Genes: lcl_NC_013198_1_prot_WP_005684912_1_1137
   Note: RHEA: 15481;15482;15483;15484
KEGG Reaction: R00945
UniPathway Reaction: UCR00945;UER00914;UER01023
MetaNetX (MNX) Equation: MNXR2619

5. L-serine deaminase (R_SERD_L), EC 4.3.1.19
   L-Serine -> Ammonium + Pyruvate  (cytosol)
   Genes: lcl_NC_013198_1_prot_WP_014569534_1_1180 and lcl_NC_013198_1_prot_WP_014569535_1_1181
   Note: MetaNetX (MNX) Equation: MNXR84190

6. L-threonine dehydrogenase (R_THRD), EC 1.1.1.103
   NAD+ + L-Threonine -> H+ + NADH + L-2-Amino-3-oxobutanoate  (cytosol)
   Genes: lcl_NC_013198_1_prot_WP_005687935_1_2671
   Note: BioCyc: META:THREODEHYD-RXN
BioPath Reaction: RXN00323
MetaNetX (MNX) Equation: MNXR69968
KEGG Reaction: R01465
RHEA: 13161;13162;13163;13164
UniPathway Reaction: UCR01465;UER00505